Pentose phosphate pathway in Salmonella enterica subsp enterica serovar Enteritidis str 543463 42 20
Subsystem of AGORA2 Salmonella enterica subsp enterica serovar Enteritidis str 543463 42 20, a genome-scale metabolic model of Salmonella enterica subsp enterica serovar Enteritidis str 543463 42 20, version 2.01. It holds 28 reactions and 30 genes.

1. 5-dehydro-D-gluconate reductase, EC 1.1.1.69
   5-Dehydro-D-gluconate + H+ + NADPH <=> D-gluconate + NADP+  (cytosol)
   Genes: SEEE4220_RS30610 or SEEE4220_RS29720

2. gluconokinase, EC 2.7.1.12
   ATP + D-gluconate => 6-Phospho-D-gluconate + ADP + H+  (cytosol)
   Genes: SEEE4220_RS32660 or SEEE4220_RS30600

3. 6-phosphogluconate dehydratase, EC 4.2.1.12
   6-Phospho-D-gluconate => 2-Dehydro-3-deoxy-D-gluconate 6-phosphate + H2O  (cytosol)
   Genes: 984233.3.3320_2.peg

4. 2-dehydro-3-deoxy-phosphogluconate aldolase, EC 4.1.2.14
   2-Dehydro-3-deoxy-D-gluconate 6-phosphate => Glyceraldehyde 3-phosphate + Pyruvate  (cytosol)

5. Transaldolase, EC 2.2.1.2
   Glyceraldehyde 3-phosphate + Sedoheptulose 7-phosphate <=> D-Erythrose 4-phosphate + D-Fructose 6-phosphate  (cytosol)
   Genes: 984233.3.1306_41.peg or 984233.3.1759_41.peg

6. Sedoheptulose 1,7-bisphosphate D-glyceraldehyde-3-phosphate-lyase, EC 4.1.2.13
   Sedoheptulose 1,7-bisphosphate <=> Dihydroxyacetone phosphate + D-Erythrose 4-phosphate  (cytosol)
   Genes: SEEE4220_RS28300 or SEEE4220_RS39490

7. Transketolase, EC 2.2.1.1
   D-Erythrose 4-phosphate + D-xylulose 5-phosphate(2-) <=> D-Fructose 6-phosphate + Glyceraldehyde 3-phosphate  (cytosol)
   Genes: 984233.3.1760_42.peg or 984233.3.4328_43.peg or 984233.3.4329_44.peg or 984233.3.621_42.peg

8. Transketolase, EC 2.2.1.1
   alpha-D-Ribose 5-phosphate + D-xylulose 5-phosphate(2-) <=> Glyceraldehyde 3-phosphate + Sedoheptulose 7-phosphate  (cytosol)
   Genes: 984233.3.1760_42.peg or 984233.3.4328_43.peg or 984233.3.4329_44.peg or 984233.3.621_42.peg

9. ATPSedoheptulose 7-phosphate 1-phosphotransferase, EC 2.7.1.11
   ATP + Sedoheptulose 7-phosphate => ADP + H+ + Sedoheptulose 1,7-bisphosphate  (cytosol)
   Genes: SEEE4220_RS26920

10. Phosphogluconate Dehydrogenase, EC 1.1.1.351, 1.1.1.44
   6-Phospho-D-gluconate + NADP+ => CO2 + NADPH + D-ribulose 5-phosphate(2-)  (cytosol)
   Genes: 984233.3.2738_18.peg

11. Ribulose 5-Phosphate 3-Epimerase, EC 5.1.3.1
   D-ribulose 5-phosphate(2-) <=> D-xylulose 5-phosphate(2-)  (cytosol)
   Genes: SEEE4220_RS26840 or SEEE4220_RS32380

12. Ribose-5-Phosphate Isomerase, EC 5.3.1.6
   alpha-D-Ribose 5-phosphate <=> D-ribulose 5-phosphate(2-)  (cytosol)
   Genes: SEEE4220_RS30080

13. Deoxyribokinase, EC 2.7.1.15
   ATP + 2-deoxy-D-ribose => 2-deoxy-D-ribose 5-phosphate(2-) + ADP + H+  (cytosol)
   Genes: SEEE4220_RS43560 or SEEE4220_RS34835

14. Deoxyribose-Phosphate Aldolase, EC 4.1.2.4
   2-deoxy-D-ribose 5-phosphate(2-) => Acetaldehyde + Glyceraldehyde 3-phosphate  (cytosol)

15. 2-Deoxy-D-Ribose 1-Phosphate 1, 5-Phosphomutase Ec:5.4.2.7
   2-Deoxy-D-ribose 1-phosphate <=> 2-deoxy-D-ribose 5-phosphate(2-)  (cytosol)
   Genes: SEEE4220_RS31615

16. glucose 6-phosphate dehydrogenase
   D-Glucose 6-phosphate + NADP+ => 6-phospho-D-glucono-1,5-lactone + H+ + NADPH  (cytosol)
   Genes: SEEE4220_RS40730

17. 6-Phosphogluconolactonase, EC 3.1.1.31
   6-phospho-D-glucono-1,5-lactone + H2O => 6-Phospho-D-gluconate + H+  (cytosol)
   Genes: 984233.3.2407_32.peg

18. Glucose dehydrogenase (ubiquinone-8 as acceptor), periplasmatic
   D-glucose [periplasm] + H2O [periplasm] + Ubiquinone-8 [cytosol] => D-gluconate [periplasm] + H+ [periplasm] + Ubiquinol-8 [cytosol]

19. beta-D-Glucose:quinone 1-oxoreductase (menaquinone)
   beta D-glucose + Menaquinone 8 <=> Gluconolactone + Menaquinol 8  (cytosol)
   Genes: 984233.3.3443_17.peg or 984233.3.4541_17.peg

20. beta-D-Glucose:quinone 1-oxoreductase (ubiquinone), irreversible
   beta D-glucose + Ubiquinone-8 => Gluconolactone + Ubiquinol-8  (cytosol)
   Genes: 984233.3.3443_17.peg or 984233.3.4541_17.peg

21. L-idonate 5-dehydrogenase, EC 1.1.1.264
   5-Dehydro-D-gluconate + H+ + NADH <=> L-Idonate + NAD+  (cytosol)
   Genes: SEEE4220_RS30605 or SEEE4220_RS29730

22. L-indonate 5-dehydrogenase (NADP), EC 1.1.1.264
   5-Dehydro-D-gluconate + H+ + NADPH => L-Idonate + NADP+  (cytosol)
   Genes: SEEE4220_RS29730 or SEEE4220_RS30605

23. Phosphopentomutase, EC 5.4.2.-, 5.4.2.2, 5.4.2.7
   alpha-D-Ribose 1-phosphate <=> alpha-D-Ribose 5-phosphate  (cytosol)
   Genes: SEEE4220_RS31615

24. Phosphoribosylpyrophosphate Synthetase, EC 2.7.6.1
   ATP + alpha-D-Ribose 5-phosphate <=> AMP + H+ + 5-Phospho-alpha-D-ribose 1-diphosphate  (cytosol)
   Genes: SEEE4220_RS25880

25. Ribokinase, EC 2.7.1.15
   ATP + D-ribose => ADP + H+ + alpha-D-Ribose 5-phosphate  (cytosol)
   Genes: SEEE4220_RS34835 or SEEE4220_RS43560

26. D-Ribulokinase, EC 2.7.1.47
   ATP + D-ribulose => ADP + H+ + D-ribulose 5-phosphate(2-)  (cytosol)
   Genes: SEEE4220_RS45960

27. L-ribulokinase (L-ribulose), EC 2.7.1.16
   ATP + L-Ribulose => ADP + H+ + L-Ribulose 5-phosphate  (cytosol)
   Genes: SEEE4220_RS45960

28. Xylulokinase, EC 2.7.1.17
   ATP + D-xylulose => ADP + H+ + D-xylulose 5-phosphate(2-)  (cytosol)
   Genes: SEEE4220_RS33905